Path2Models BMID000000142222: One carbon pool by folate
Organism: Solitalea canadensis (strain ATCC 29591 / DSM 3403 / NBRC 15130 / NCIMB 12057 / USAM 9D)
24 reactions and 12 genes.
The model assigns no subsystems; reactions are grouped by the KEGG pathway of their KEGG reaction, so a group may be only a fragment of its pathway. Arrows are two-way because the pipeline did not curate directions.

reaction | equation | compartment | EC | gene rule | PMID
MNXR5095_i: 5,10-Methylenetetrahydrofolate:dUMP C-methyltransferase | (6R)-5,10-methylenetetrahydrofolate + dUMP <-> dTMP + dihydrofolate(2-) | intracellular | 2.1.1.45 | Solca_2292 | -
MNXR14705_i: 5,6,7,8-tetrahydrofolate:NAD+ oxidoreductase | H(+) + NADH(2-) + dihydrofolate(2-) <-> (6S)-5,6,7,8-tetrahydrofolate + NAD(+) | intracellular | 1.5.1.3 | Solca_2293 | -
MNXR14999_i: dihydrofolate:NAD+ oxidoreductase | H(+) + NADH(2-) + folate <-> dihydrofolate(2-) + NAD(+) | intracellular | 1.5.1.3 | Solca_2293 | -
MNXR1561_i: 5,6,7,8-tetrahydrofolate:NADP+ oxidoreductase | H(+) + dihydrofolate(2-) + NADPH <-> NADP(+) + (6S)-5,6,7,8-tetrahydrofolate | intracellular | 1.5.1.3 | Solca_2293 | -
MNXR2269_i: dihydrofolate:NADP+ oxidoreductase | H(+) + NADPH + folate <-> dihydrofolate(2-) + NADP(+) | intracellular | 1.5.1.3 | Solca_2293 | -
MNXR3645_i: 5-methyltetrahydrofolate:NADP+ oxidoreductase | H(+) + (6R)-5,10-methylenetetrahydrofolate + NADPH <-> 5-methyltetrahydrofolate(2-) + NADP(+) | intracellular | 1.5.1.20, 1.7.99.5 | Solca_3210 | -
MNXR3495_i: 5-Methyltetrahydrofolate:L-homocysteine S-methyltransferase | L-methionine zwitterion + (6S)-5,6,7,8-tetrahydrofolate <-> homocysteine zwitterion + 5-methyltetrahydrofolate(2-) | intracellular | 2.1.1.13, 2.1.1.14 | Solca_3209 | -
MNXR3644_i: 5-methyltetrahydrofolate:NAD+ oxidoreductase | H(+) + NADH(2-) + (6R)-5,10-methylenetetrahydrofolate <-> 5-methyltetrahydrofolate(2-) + NAD(+) | intracellular | 1.5.1.20 | Solca_3210 | -
MNXR8683_i: 5-methyltetrahydrofolate:ferredoxin oxidoreductase | 2 H(+) + 2 reduced ferredoxin + (6R)-5,10-methylenetetrahydrofolate <-> 2 oxidized ferredoxin + 5-methyltetrahydrofolate(2-) | intracellular | 1.5.7.1 | Solca_3210 | -
MNXR14706_i: 5,6,7,8-tetrahydrofolate:NAD+ oxidoreductase | 2 H(+) + 2 NADH(2-) + folate <-> (6S)-5,6,7,8-tetrahydrofolate + 2 NAD(+) | intracellular | 1.5.1.3 | Solca_2293 | -
MNXR3643_i: 5,10-methylenetetrahydrofolate:NAD+ oxidoreductase | (6R)-5,10-methylenetetrahydrofolate + NAD(+) <-> NADH(2-) + (6R)-5,10-methenyltetrahydrofolate | intracellular | 1.5.1.15, 1.5.1.5 | Solca_1903 | -
MNXR15637_i: R04326 | H2O + N(1)-(5-phospho-D-ribosyl)glycinamide(1-) + (6R)-5,10-methenyltetrahydrofolate <-> 2 H(+) + N(2)-formyl-N(1)-(5-phospho-D-ribosyl)glycinamide(2-) + (6S)-5,6,7,8-tetrahydrofolate | intracellular | 2.1.2.2 | Solca_0357 | -
MNXR2551_i: 10-Formyltetrahydrofolate:5'-phosphoribosylglycinamide formyltransferase | H(+) + N(2)-formyl-N(1)-(5-phospho-D-ribosyl)glycinamide(2-) + (6S)-5,6,7,8-tetrahydrofolate <-> 10-formyltetrahydrofolate(2-) + N(1)-(5-phospho-D-ribosyl)glycinamide(1-) | intracellular | 2.1.2.2 | Solca_0357 or Solca_0356 or Solca_3152 | -
MNXR588_i: 10-Formyltetrahydrofolate:5'-phosphoribosyl-5-amino-4-imidazolecarboxamide formyltransferase | 10-formyltetrahydrofolate(2-) + 5-amino-1-(5-phospho-D-ribosyl)imidazole-4-carboxamide(2-) <-> 5-formamido-1-(5-phospho-D-ribosyl)imidazole-4-carboxamide(2-) + (6S)-5,6,7,8-tetrahydrofolate | intracellular | 2.1.2.3 | Solca_0356 or Solca_0357 or Solca_3152 | -
MNXR2619_i: 5,10-Methylenetetrahydrofolate:glycine hydroxymethyltransferase | (6R)-5,10-methylenetetrahydrofolate + H2O + glycine <-> L-serine + (6S)-5,6,7,8-tetrahydrofolate | intracellular | 2.1.2.1 | Solca_4333 or Solca_3221 | -
MNXR55550_i: S-aminomethyldihydrolipoylprotein:(6S)-tetrahydrofolate aminomethyltransferase (ammonia-forming) | NH4(+) + dihydrolipoylprotein + (6R)-5,10-methylenetetrahydrofolate <-> (6S)-5,6,7,8-tetrahydrofolate + S(8)-aminomethyldihydrolipoylprotein | intracellular | 2.1.2.10 | Solca_3221 or Solca_4333 | -
MNXR55425_i: 10-Formyltetrahydrofolate:L-methionyl-tRNA N-formyltransferase | (6S)-5,6,7,8-tetrahydrofolate + N-formylmethionyl-tRNA(fMet) <-> 10-formyltetrahydrofolate(2-) + Met-tRNA(Met) | intracellular | 2.1.2.9 | Solca_2431 | -
MNXR3641_i: 5,10-Methenyltetrahydrofolate 5-hydrolase (decyclizing) | H2O + (6R)-5,10-methenyltetrahydrofolate <-> H(+) + 10-formyltetrahydrofolate(2-) | intracellular | 3.5.4.9, 6.3.4.3 | Solca_1903 | -
MNXR2319_i: Formate:tetrahydrofolate ligase (ADP-forming) | ATP + formate + (6S)-5,6,7,8-tetrahydrofolate <-> 10-formyltetrahydrofolate(2-) + ADP + phosphate | intracellular | 3.5.4.9, 6.3.4.3 | Solca_3152 or Solca_0356 or Solca_0357 | -
MNXR14707_i: 5,6,7,8-tetrahydrofolate:NADP+ oxidoreductase | 2 H(+) + 2 NADPH + folate <-> 2 NADP(+) + (6S)-5,6,7,8-tetrahydrofolate | intracellular | 1.5.1.3 | Solca_2293 | -
MNXR3642_i: 5,10-methylenetetrahydrofolate:NADP+ oxidoreductase | (6R)-5,10-methylenetetrahydrofolate + NADP(+) <-> (6R)-5,10-methenyltetrahydrofolate + NADPH | intracellular | 1.5.1.5 | Solca_1903 | -
MNXR55443_i: 5-Formyltetrahydrofolate cyclo-ligase (ADP-forming) | H(+) + ATP + 5-Formyltetrahydrofolate <-> H(+) + (6R)-5,10-methenyltetrahydrofolate + ADP + phosphate | intracellular | 6.3.3.2 | Solca_4044 | -
MNXR55428_i: S-Aminomethyldihydrolipoylprotein:(6S)-tetrahydrofolate aminomethyltransferase (ammonia-forming) | H2O + (6R)-5,10-methenyltetrahydrofolate <-> H(+) + 5-Formyltetrahydrofolate | intracellular | 2.1.2.10 | Solca_3221 | -
MNXR14750_i: 5,10-Methylenetetrahydrofolate:D-alanine 2-hydroxymethyltransferase | D-alanine zwitterion + (6R)-5,10-methylenetetrahydrofolate + H2O <-> 2-methylserine zwitterion + (6S)-5,6,7,8-tetrahydrofolate | intracellular | 2.1.2.7 | Solca_3221 or Solca_4333 | -

Genes: Solca_0357, Solca_0356, Solca_3152, Solca_2292, Solca_4333, Solca_3221, Solca_3209, Solca_2293, Solca_3210, Solca_1903, Solca_4044, Solca_2431